A KEGG organism pathway
Organism: Peribacillus muralis (Prokaryotes > Bacteria > Bacilli > Peribacillus) (part 4 of 9)
Derived from the reference map by orthology, which does not show that the pathway is active here.

Reaction sequence 41 (genes listed for only part of it):
2) Urocanate <=> 4-Imidazolone-5-propanoate. 4-Imidazolone-5-propanoate <=> Urocanate + H2O (R02914, EC 4.2.1.49). Catalysed by urocanate hydratase: ABE28_010525.
3) 4-Imidazolone-5-propanoate <=> N-Formimino-L-glutamate. 4-Imidazolone-5-propanoate + H2O <=> N-Formimino-L-glutamate (R02288, EC 3.5.2.7). Catalysed by imidazolonepropionase: ABE28_010530.
4) N-Formimino-L-glutamate <=> N-Formyl-L-glutamate. Reaction R02286. No gene is listed for this step.
5) N-Formyl-L-glutamate <=> L-Glutamate. Reaction R00525. No gene is listed for this step.
- Alternative to steps 4-5: N-Formimino-L-glutamate <=> L-Glutamate. N-Formimino-L-glutamate + H2O <=> L-Glutamate + Formamide (R02285, EC 3.5.3.8). Catalysed by formiminoglutamase: ABE28_010600.

Reaction sequence 42:
1) Sulfate <=> Adenylyl sulfate. ATP + Sulfate <=> Diphosphate + Adenylyl sulfate (R00529, EC 2.7.7.4). Catalysed by sulfate adenylyltransferase: ABE28_012085, ABE28_012530.
2) Adenylyl sulfate <=> 3'-Phosphoadenylyl sulfate. ATP + Adenylyl sulfate <=> ADP + 3'-Phosphoadenylyl sulfate (R00509, EC 2.7.1.25). Catalysed by adenylylsulfate kinase: ABE28_012080, ABE28_012535.
3) 3'-Phosphoadenylyl sulfate <=> Sulfite. Thioredoxin + 3'-Phosphoadenylyl sulfate <=> Thioredoxin disulfide + Sulfite + Adenosine 3',5'-bisphosphate (R02021, EC 1.8.4.8). Catalysed by phosphoadenosine phosphosulfate reductase: ABE28_012090.
4) Sulfite <=> Hydrogen sulfide. Hydrogen sulfide + 3 NADP+ + 3 H2O <=> Sulfite + 3 NADPH + 3 H+ (R00858, EC 1.8.1.2). Catalysed by sulfite reductase (NADPH) flavoprotein alpha-component: ABE28_010910; sulfite reductase (NADPH) hemoprotein beta-component: ABE28_010915.

Reaction sequence 43:
1) Glycine + Lipoylprotein <=> [Protein]-S8-aminomethyldihydrolipoyllysine + CO2 (R03425, EC 1.4.4.2). Catalysed by glycine cleavage system P protein (glycine dehydrogenase) subunit 1: ABE28_015075; glycine cleavage system P protein (glycine dehydrogenase) subunit 2: ABE28_015070.
2) [Protein]-S8-aminomethyldihydrolipoyllysine + Tetrahydrofolate <=> Dihydrolipoylprotein + 5,10-Methylenetetrahydrofolate + Ammonia (R04125, EC 2.1.2.10). Catalysed by glycine cleavage system T protein (aminomethyltransferase): ABE28_015080.
3) Dihydrolipoylprotein <=> Lipoylprotein. Dihydrolipoylprotein + NAD+ <=> Lipoylprotein + NADH + H+ (R03815, EC 1.8.1.4). Catalysed by dihydrolipoyl dehydrogenase: ABE28_005390, ABE28_007160, ABE28_014870.
4) From the substrate of step 2: Glycine + Tetrahydrofolate <=> Ammonia + 5,10-Methylenetetrahydrofolate. Glycine + Tetrahydrofolate + NAD+ <=> 5,10-Methylenetetrahydrofolate + Ammonia + CO2 + NADH + H+ (R01221, EC 1.4.1.27). Catalysed by glycine cleavage system P protein (glycine dehydrogenase) subunit 1: ABE28_015075; glycine cleavage system P protein (glycine dehydrogenase) subunit 2: ABE28_015070; dihydrolipoyl dehydrogenase: ABE28_005390, ABE28_007160, ABE28_014870; glycine cleavage system T protein (aminomethyltransferase): ABE28_015080; glycine cleavage system H protein: ABE28_021795.

Reaction sequence 44:
1) D-Galactose <=> alpha-D-Galactose (R10619, EC 5.1.3.3). Catalysed by aldose 1-epimerase: ABE28_006545, ABE28_020020.
2) alpha-D-Galactose <=> alpha-D-Galactose 1-phosphate. ATP + alpha-D-Galactose <=> ADP + alpha-D-Galactose 1-phosphate (R01092, EC 2.7.1.6). Catalysed by galactokinase: ABE28_020030.
3) alpha-D-Galactose 1-phosphate + UDP-glucose <=> UDP-alpha-D-galactose + D-Glucose 1-phosphate. UDP-glucose + alpha-D-Galactose 1-phosphate <=> D-Glucose 1-phosphate + UDP-alpha-D-galactose (R00955, EC 2.7.7.12). Catalysed by UDPglucose--hexose-1-phosphate uridylyltransferase: ABE28_020025.
4) UDP-alpha-D-galactose <=> UDP-glucose. UDP-glucose <=> UDP-alpha-D-galactose (R00291, EC 5.1.3.2). Catalysed by UDP-glucose 4-epimerase: ABE28_012585, ABE28_015910, ABE28_020200.

Reaction sequence 45:
1) 3-Methyl-2-oxobutanoic acid + Acetyl-CoA <=> alpha-Isopropylmalate. alpha-Isopropylmalate + CoA <=> Acetyl-CoA + 3-Methyl-2-oxobutanoic acid + H2O (R01213, EC 2.3.3.13). Catalysed by 2-isopropylmalate synthase: ABE28_016530.
2) alpha-Isopropylmalate => (2R,3S)-3-Isopropylmalate. alpha-Isopropylmalate <=> 2-Isopropylmaleate + H2O (R03968, EC 4.2.1.33). Catalysed by 3-isopropylmalate/(R)-2-methylmalate dehydratase large subunit: ABE28_016520; 3-isopropylmalate/(R)-2-methylmalate dehydratase small subunit: ABE28_016515. Then: (2R,3S)-3-Isopropylmalate <=> 2-Isopropylmaleate + H2O (R04001, EC 4.2.1.33). Catalysed by 3-isopropylmalate/(R)-2-methylmalate dehydratase large subunit: ABE28_016520; 3-isopropylmalate/(R)-2-methylmalate dehydratase small subunit: ABE28_016515.
3) (2R,3S)-3-Isopropylmalate <=> 4-Methyl-2-oxopentanoate. (2R,3S)-3-Isopropylmalate + NAD+ <=> (2S)-2-Isopropyl-3-oxosuccinate + NADH + H+ (R04426, EC 1.1.1.85). Catalysed by 3-isopropylmalate dehydrogenase: ABE28_016525. Then: 4-Methyl-2-oxopentanoate + CO2 <=> (2S)-2-Isopropyl-3-oxosuccinate (R01652). Non-enzymatic.

Reaction sequence 46 (genes listed for only part of it):
1) Acetyl-CoA <=> Malonyl-CoA. ATP + Acetyl-CoA + HCO3- <=> ADP + Orthophosphate + Malonyl-CoA (R00742, EC 6.4.1.2). Catalysed by acetyl-CoA carboxylase, biotin carboxylase subunit: ABE28_010985, ABE28_014960; acetyl-CoA carboxylase carboxyl transferase subunit alpha: ABE28_017000; acetyl-CoA carboxylase carboxyl transferase subunit beta: ABE28_017005; acetyl-CoA carboxylase biotin carboxyl carrier protein: ABE28_010990, ABE28_014965.
2) Malonyl-CoA <=> Malonyl-[acyl-carrier protein]. Malonyl-CoA + Acyl-carrier protein <=> CoA + Malonyl-[acyl-carrier protein] (R01626, EC 2.3.1.39). Catalysed by [acyl-carrier-protein] S-malonyltransferase: ABE28_007785.
3) From the substrate of step 1: Acetyl-CoA <=> Acetyl-[acyl-carrier protein]. Reaction R01624. No gene is listed for this step.
4) Acetyl-[acyl-carrier protein] + Malonyl-[acyl-carrier protein] <=> Acetoacetyl-[acp]. Reaction R04355 (ABE28_006100), as in step 1 of reaction sequence 1.
- Alternative to steps 3-4: Acetyl-CoA + Malonyl-[acyl-carrier protein] <=> Acetoacetyl-[acp]. Acetyl-CoA + Malonyl-[acyl-carrier protein] <=> Acetoacetyl-[acp] + CoA + CO2 (R10707, EC 2.3.1.180). Catalysed by 3-oxoacyl-[acyl-carrier-protein] synthase III: ABE28_006095.

Reaction sequence 47:
1) UDP-N-acetyl-alpha-D-glucosamine <=> UDP-2-acetamido-2,6-dideoxy-beta-L-arabino-hexos-4-ulose. UDP-N-acetyl-alpha-D-glucosamine <=> UDP-2-acetamido-2,6-dideoxy-beta-L-arabino-hexos-4-ulose + H2O (R09697, EC 4.2.1.115). Catalysed by UDP-N-acetylglucosamine 4,6-dehydratase: ABE28_012595, ABE28_016010.
2) UDP-2-acetamido-2,6-dideoxy-beta-L-arabino-hexos-4-ulose <=> UDP-2-acetamido-2,6-dideoxy-beta-L-lyxo-4-hexulose (R12553, EC 1.1.1.367). Catalysed by UDP-2-acetamido-2,6-beta-L-arabino-hexul-4-ose reductase: ABE28_016005.
3) UDP-2-acetamido-2,6-dideoxy-beta-L-lyxo-4-hexulose <=> UDP-2-acetamido-2,6-dideoxy-beta-L-talose. UDP-2-acetamido-2,6-dideoxy-beta-L-lyxo-4-hexulose + NADPH + H+ <=> UDP-2-acetamido-2,6-dideoxy-beta-L-talose + NADP+ (R12552, EC 1.1.1.367). Catalysed by UDP-2-acetamido-2,6-beta-L-arabino-hexul-4-ose reductase: ABE28_016005.
4) UDP-2-acetamido-2,6-dideoxy-beta-L-talose <=> UDP-N-acetyl-beta-L-fucosamine (R10676, EC 5.1.3.28). Catalysed by UDP-N-acetyl-L-fucosamine synthase: ABE28_016000.

Reaction sequence 48:
1) L-Ornithine <=> L-Glutamate 5-semialdehyde. L-Ornithine + 2-Oxoglutarate <=> L-Glutamate 5-semialdehyde + L-Glutamate (R00667, EC 2.6.1.13). Catalysed by ornithine--oxo-acid transaminase: ABE28_017985.
2) L-Glutamate 5-semialdehyde <=> (S)-1-Pyrroline-5-carboxylate. L-Glutamate 5-semialdehyde <=> (S)-1-Pyrroline-5-carboxylate + H2O (R03314). Non-enzymatic.
3) (S)-1-Pyrroline-5-carboxylate <=> L-Proline. L-Proline + NAD+ <=> (S)-1-Pyrroline-5-carboxylate + NADH + H+ (R01248, EC 1.5.1.2). Catalysed by pyrroline-5-carboxylate reductase: ABE28_004780, ABE28_014735. Alternatively: L-Proline + NADP+ <=> (S)-1-Pyrroline-5-carboxylate + NADPH + H+ (R01251, EC 1.5.1.2). Catalysed by pyrroline-5-carboxylate reductase: ABE28_004780, ABE28_014735.
4) L-Proline <=> (S)-1-Pyrroline-5-carboxylate. L-Proline + Quinone <=> (S)-1-Pyrroline-5-carboxylate + Hydroquinone (R01253, EC 1.5.5.2). Catalysed by proline dehydrogenase: ABE28_020990, ABE28_021825.

Reaction sequence 49:
1) 5-(2-Hydroxyethyl)-4-methylthiazole <=> 4-Methyl-5-(2-phosphooxyethyl)thiazole. ATP + 5-(2-Hydroxyethyl)-4-methylthiazole <=> ADP + 4-Methyl-5-(2-phosphooxyethyl)thiazole (R04448, EC 2.7.1.50). Catalysed by hydroxyethylthiazole kinase: ABE28_006605.
2) New starting compound: 4-Amino-5-hydroxymethyl-2-methylpyrimidine <=> 4-Amino-2-methyl-5-(phosphooxymethyl)pyrimidine. ATP + 4-Amino-5-hydroxymethyl-2-methylpyrimidine <=> ADP + 4-Amino-2-methyl-5-(phosphooxymethyl)pyrimidine (R03471, EC 2.7.1.49). Catalysed by hydroxymethylpyrimidine/phosphomethylpyrimidine kinase: ABE28_006610.
3) 4-Amino-2-methyl-5-(phosphooxymethyl)pyrimidine <=> 4-Amino-5-hydroxymethyl-2-methylpyrimidine diphosphate. ATP + 4-Amino-2-methyl-5-(phosphooxymethyl)pyrimidine <=> ADP + 4-Amino-5-hydroxymethyl-2-methylpyrimidine diphosphate (R04509, EC 2.7.4.7). Catalysed by hydroxymethylpyrimidine/phosphomethylpyrimidine kinase: ABE28_006610.
4) 4-Amino-5-hydroxymethyl-2-methylpyrimidine diphosphate + 4-Methyl-5-(2-phosphooxyethyl)thiazole <=> Thiamin monophosphate. 4-Amino-5-hydroxymethyl-2-methylpyrimidine diphosphate + 4-Methyl-5-(2-phosphooxyethyl)thiazole <=> Diphosphate + Thiamin monophosphate (R03223, EC 2.5.1.3). Catalysed by thiamine-phosphate pyrophosphorylase: ABE28_006600.

Reaction sequence 50:
1) 3-Phospho-D-glycerate <=> 3-Phosphonooxypyruvate. 3-Phospho-D-glycerate + NAD+ <=> 3-Phosphonooxypyruvate + NADH + H+ (R01513, EC 1.1.1.95). Catalysed by D-3-phosphoglycerate dehydrogenase / 2-oxoglutarate reductase: ABE28_014460, ABE28_018905.
2) 3-Phosphonooxypyruvate <=> O-Phospho-L-serine. O-Phospho-L-serine + 2-Oxoglutarate <=> 3-Phosphonooxypyruvate + L-Glutamate (R04173, EC 2.6.1.52). Catalysed by phosphoserine aminotransferase: ABE28_005745.
3) O-Phospho-L-serine <=> L-Serine. O-Phospho-L-serine + H2O <=> L-Serine + Orthophosphate (R00582, EC 3.1.3.3). Catalysed by phosphoserine phosphatase: ABE28_003805.

Reaction sequence 51:
1) Dimethylallyl diphosphate + Isopentenyl diphosphate <=> Geranyl diphosphate. Dimethylallyl diphosphate + Isopentenyl diphosphate <=> Diphosphate + Geranyl diphosphate (R01658, EC 2.5.1.1). Catalysed by geranylgeranyl diphosphate synthase, type II: ABE28_014930.
2) Geranyl diphosphate + Isopentenyl diphosphate <=> trans,trans-Farnesyl diphosphate. Geranyl diphosphate + Isopentenyl diphosphate <=> Diphosphate + trans,trans-Farnesyl diphosphate (R02003, EC 2.5.1.10). Catalysed by geranylgeranyl diphosphate synthase, type II: ABE28_014930.
3) trans,trans-Farnesyl diphosphate + Isopentenyl diphosphate <=> Geranylgeranyl diphosphate. trans,trans-Farnesyl diphosphate + Isopentenyl diphosphate <=> Diphosphate + Geranylgeranyl diphosphate (R02061, EC 2.5.1.29). Catalysed by geranylgeranyl diphosphate synthase, type II: ABE28_014930.

Reaction sequence 52:
1) L-Glutamate <=> L-Glutamyl 5-phosphate. ATP + L-Glutamate <=> ADP + L-Glutamyl 5-phosphate (R00239, EC 2.7.2.11). Catalysed by glutamate 5-kinase: ABE28_013855.
2) L-Glutamyl 5-phosphate <=> L-Glutamate 5-semialdehyde. L-Glutamate 5-semialdehyde + Orthophosphate + NADP+ <=> L-Glutamyl 5-phosphate + NADPH + H+ (R03313, EC 1.2.1.41). Catalysed by glutamate-5-semialdehyde dehydrogenase: ABE28_013850.
3) L-Glutamate 5-semialdehyde <=> (S)-1-Pyrroline-5-carboxylate. L-Glutamate 5-semialdehyde <=> (S)-1-Pyrroline-5-carboxylate + H2O (R03314). Non-enzymatic.
4) (S)-1-Pyrroline-5-carboxylate <=> L-Proline. Reaction R01251 (ABE28_004780, ABE28_014735), as in step 3 of reaction sequence 48.

Reaction sequence 53:
1) Pyruvate + Thiamin diphosphate => 2-(alpha-Hydroxyethyl)thiamine diphosphate. Pyruvate + Thiamin diphosphate <=> 2-(alpha-Hydroxyethyl)thiamine diphosphate + CO2 (R00014, EC 1.2.4.1, 2.2.1.6). Catalysed by pyruvate dehydrogenase E1 component subunit alpha: ABE28_007145, ABE28_009770; pyruvate dehydrogenase E1 component subunit beta: ABE28_007150, ABE28_009775; acetolactate synthase I/II/III large subunit: ABE28_005025, ABE28_016545; acetolactate synthase I/III small subunit: ABE28_016540.
2) 2-(alpha-Hydroxyethyl)thiamine diphosphate + Enzyme N6-(lipoyl)lysine <=> [Dihydrolipoyllysine-residue acetyltransferase] S-acetyldihydrolipoyllysine + Thiamin diphosphate (R03270, EC 1.2.4.1). Catalysed by pyruvate dehydrogenase E1 component subunit alpha: ABE28_007145, ABE28_009770; pyruvate dehydrogenase E1 component subunit beta: ABE28_007150, ABE28_009775.
3) [Dihydrolipoyllysine-residue acetyltransferase] S-acetyldihydrolipoyllysine => Acetyl-CoA + Enzyme N6-(dihydrolipoyl)lysine. Acetyl-CoA + Enzyme N6-(dihydrolipoyl)lysine <=> CoA + [Dihydrolipoyllysine-residue acetyltransferase] S-acetyldihydrolipoyllysine (R02569, EC 2.3.1.12). Catalysed by pyruvate dehydrogenase E2 component (dihydrolipoyllysine-residue acetyltransferase): ABE28_007155.
- Alternative to steps 1-3: Pyruvate <=> Acetyl-CoA. Pyruvate + CoA + NAD+ <=> Acetyl-CoA + CO2 + NADH + H+ (R00209, EC 1.2.1.104). Catalysed by pyruvate dehydrogenase E1 component subunit alpha: ABE28_007145, ABE28_009770; pyruvate dehydrogenase E1 component subunit beta: ABE28_007150, ABE28_009775; dihydrolipoyl dehydrogenase: ABE28_005390, ABE28_007160, ABE28_014870; pyruvate dehydrogenase E2 component (dihydrolipoyllysine-residue acetyltransferase): ABE28_007155. Alternatively: 2 Reduced ferredoxin + Acetyl-CoA + CO2 + 2 H+ <=> 2 Oxidized ferredoxin + Pyruvate + CoA (R01196, EC 1.2.7.11). Catalysed by 2-oxoglutarate/2-oxoacid ferredoxin oxidoreductase subunit alpha: ABE28_008355; 2-oxoglutarate/2-oxoacid ferredoxin oxidoreductase subunit beta: ABE28_008360.
4) Enzyme N6-(dihydrolipoyl)lysine <=> Enzyme N6-(lipoyl)lysine. Reaction R07618 (ABE28_005390, ABE28_007160, ABE28_014870), as in step 6 of reaction sequence 3.

Reaction sequence 54:
1) Phosphatidate <=> CDP-diacylglycerol. CTP + Phosphatidate <=> Diphosphate + CDP-diacylglycerol (R01799, EC 2.7.7.41). Catalysed by phosphatidate cytidylyltransferase: ABE28_008120.
2) CDP-diacylglycerol <=> Phosphatidylserine. CDP-diacylglycerol + L-Serine <=> CMP + Phosphatidylserine (R01800, EC 2.7.8.8). Catalysed by CDP-diacylglycerol---serine O-phosphatidyltransferase: ABE28_015635.
3) Phosphatidylserine <=> Phosphatidylethanolamine. Phosphatidylserine <=> Phosphatidylethanolamine + CO2 (R02055, EC 4.1.1.65). Catalysed by phosphatidylserine decarboxylase: ABE28_015630.

Reaction sequence 55:
1) Carbamoyl phosphate + L-Ornithine <=> L-Citrulline. Carbamoyl phosphate + L-Ornithine <=> Orthophosphate + L-Citrulline (R01398, EC 2.1.3.3). Catalysed by ornithine carbamoyltransferase: ABE28_006050.
2) L-Citrulline + L-Aspartate <=> N-(L-Arginino)succinate. ATP + L-Citrulline + L-Aspartate <=> AMP + Diphosphate + N-(L-Arginino)succinate (R01954, EC 6.3.4.5). Catalysed by argininosuccinate synthase: ABE28_017090.
3) N-(L-Arginino)succinate <=> L-Arginine + Fumarate. N-(L-Arginino)succinate <=> Fumarate + L-Arginine (R01086, EC 4.3.2.1). Catalysed by argininosuccinate lyase: ABE28_002865, ABE28_017085.

Reaction sequence 56:
1) Octanoyl-[acp] <=> [Glycine cleavage system H]-N6-octanoyl-L-lysine. Octanoyl-[acp] + Glycine cleavage system H <=> [Glycine cleavage system H]-N6-octanoyl-L-lysine + Acyl-carrier protein (R12428, EC 2.3.1.181). Catalysed by lipoyl(octanoyl) transferase: ABE28_015060.
2) [Glycine cleavage system H]-N6-octanoyl-L-lysine <=> Dihydrolipoylprotein. [Glycine cleavage system H]-N6-octanoyl-L-lysine + [Fe-S] cluster scaffold protein carrying a [4Fe-4S]2+ cluster + 2 S-Adenosyl-L-methionine + 2 Reduced [2Fe-2S] ferredoxin + 8 H+ <=> Dihydrolipoylprotein + [Fe-S] cluster scaffold protein + 2 Hydrogen sulfide + 4 Fe2+ + 2 L-Methionine + 2 5'-Deoxyadenosine + 2 Oxidized [2Fe-2S] ferredoxin (R12424, EC 2.8.1.8). Catalysed by lipoyl synthase: ABE28_021680.
3) Dihydrolipoylprotein <=> Enzyme N6-(dihydrolipoyl)lysine. Dihydrolipoylprotein + Lipoyl-carrier protein E2 <=> Glycine cleavage system H + Enzyme N6-(dihydrolipoyl)lysine (R12432, EC 2.3.1.204). Catalysed by lipoyl-[GcvH]:protein N-lipoyltransferase: ABE28_023100.

Reaction sequence 57:
1) L-Serine <=> O-Acetyl-L-serine. L-Serine + Acetyl-CoA <=> O-Acetyl-L-serine + CoA (R00586, EC 2.3.1.30). Catalysed by serine O-acetyltransferase: ABE28_000475.
2) O-Acetyl-L-serine + Hydrogen sulfide <=> L-Cysteine. O-Acetyl-L-serine + Hydrogen sulfide <=> L-Cysteine + Acetate (R00897, EC 2.5.1.47). Catalysed by cysteine synthase: ABE28_000375, ABE28_005645, ABE28_024010.

Reaction sequence 58 (genes listed for only part of it):
1) Putrescine <=> N-Acetylputrescine. Reaction R01156. No gene is listed for this step.
2) N-Acetylputrescine <=> N4-Acetylaminobutanal. N-Acetylputrescine + H2O + Oxygen <=> N4-Acetylaminobutanal + Ammonia + Hydrogen peroxide (R04025, EC 1.4.3.4). Catalysed by monoamine oxidase: ABE28_010950.
3) N4-Acetylaminobutanal <=> 4-Acetamidobutanoate. N4-Acetylaminobutanal + NAD+ + H2O <=> 4-Acetamidobutanoate + NADH + H+ (R05050, EC 1.2.1.3). Catalysed by aldehyde dehydrogenase (NAD+): ABE28_002625, ABE28_005130, ABE28_006590, ABE28_013555, ABE28_017555, ABE28_022210.
4) 4-Acetamidobutanoate <=> 4-Aminobutanoate. Reaction R01987. No gene is listed for this step.

Reaction sequence 59:
1) Acetyl-CoA <=> Acetyl phosphate. Acetyl-CoA + Orthophosphate <=> CoA + Acetyl phosphate (R00230, EC 2.3.1.8). Catalysed by phosphate acetyltransferase: ABE28_023105.
2) Acetyl phosphate <=> Acetate. ATP + Acetate <=> ADP + Acetyl phosphate (R00315, EC 2.7.2.1). Catalysed by acetate kinase: ABE28_017110.

Reaction sequence 60:
1) UDP-N-acetyl-alpha-D-glucosamine <=> UDP-N-acetyl-D-mannosamine (R00420, EC 5.1.3.14). Catalysed by UDP-N-acetylglucosamine 2-epimerase (non-hydrolysing): ABE28_012600, ABE28_015855, ABE28_020680, ABE28_022875.
2) UDP-N-acetyl-D-mannosamine <=> UDP-N-acetyl-D-mannosaminouronate. UDP-N-acetyl-D-mannosamine + 2 NAD+ + H2O <=> UDP-N-acetyl-D-mannosaminouronate + 2 NADH + 2 H+ (R03317, EC 1.1.1.336). Catalysed by UDP-N-acetyl-D-mannosaminuronic acid dehydrogenase: ABE28_015875, ABE28_020665.

Reaction sequence 61:
1) L-Glutamate <=> L-Glutamyl-tRNA(Glu). tRNA(Glu) + L-Glutamate + ATP <=> L-Glutamyl-tRNA(Glu) + Diphosphate + AMP (R05578, EC 6.1.1.24). Catalysed by nondiscriminating glutamyl-tRNA synthetase: ABE28_000470.
2) L-Glutamyl-tRNA(Glu) <=> (S)-4-Amino-5-oxopentanoate. Reaction R04109 (ABE28_016470), as in step 1 of reaction sequence 16.
3) (S)-4-Amino-5-oxopentanoate <=> 5-Aminolevulinate. Reaction R02272 (ABE28_003705, ABE28_016445), as in step 2 of reaction sequence 16.
4) 5-Aminolevulinate <=> Porphobilinogen. Reaction R00036 (ABE28_016450), as in step 3 of reaction sequence 16.
5) Porphobilinogen <=> Hydroxymethylbilane. Reaction R00084 (ABE28_016460), as in step 4 of reaction sequence 16.
6) Hydroxymethylbilane <=> Uroporphyrinogen III. Reaction R03165 (ABE28_016455, ABE28_017515, ABE28_017510), as in step 5 of reaction sequence 16.
7) Uroporphyrinogen III <=> Coproporphyrinogen III. Reaction R03197 (ABE28_005785), as in step 6 of reaction sequence 16.
8) Coproporphyrinogen III <=> Protoporphyrinogen IX. Coproporphyrinogen III + 2 S-Adenosyl-L-methionine <=> Protoporphyrinogen IX + 2 CO2 + 2 L-Methionine + 2 5'-Deoxyadenosine (R06895, EC 1.3.98.3). Catalysed by oxygen-independent coproporphyrinogen III oxidase: ABE28_015525.
9) Protoporphyrinogen IX <=> Protoporphyrin. Protoporphyrinogen IX + 3 Oxygen <=> Protoporphyrin + 3 Hydrogen peroxide (R03222, EC 1.3.3.4). Catalysed by protoporphyrinogen/coproporphyrinogen III oxidase: ABE28_001050.
10) Protoporphyrin <=> Heme. Protoporphyrin + Fe2+ <=> Heme + 2 H+ (R00310, EC 4.98.1.1). Catalysed by protoporphyrin/coproporphyrin ferrochelatase: ABE28_005790.

Reaction sequence 62 (genes listed for only part of it):
1) L-Aspartate <=> 4-Phospho-L-aspartate. Reaction R00480 (ABE28_002345, ABE28_008230, ABE28_016680), as in step 1 of reaction sequence 11.
2) 4-Phospho-L-aspartate <=> L-Aspartate 4-semialdehyde. Reaction R02291 (ABE28_008225), as in step 2 of reaction sequence 11.
3) L-Aspartate 4-semialdehyde <=> (2S,4S)-4-Hydroxy-2,3,4,5-tetrahydrodipicolinate. Reaction R10147 (ABE28_008235, ABE28_014100), as in step 3 of reaction sequence 11.
4) (2S,4S)-4-Hydroxy-2,3,4,5-tetrahydrodipicolinate <=> 2,3,4,5-Tetrahydrodipicolinate. Reaction R04198 (ABE28_014170), as in step 4 of reaction sequence 11. Alternatively: Reaction R04199 (ABE28_014170), as in step 4 of reaction sequence 11.
5) 2,3,4,5-Tetrahydrodipicolinate <=> N-Succinyl-2-L-amino-6-oxoheptanedioate. Reaction R04365. No gene is listed for this step.
6) N-Succinyl-2-L-amino-6-oxoheptanedioate <=> N-Succinyl-LL-2,6-diaminoheptanedioate. N-Succinyl-LL-2,6-diaminoheptanedioate + 2-Oxoglutarate <=> N-Succinyl-2-L-amino-6-oxoheptanedioate + L-Glutamate (R04475, EC 2.6.1.17). Catalysed by acetylornithine/N-succinyldiaminopimelate aminotransferase: ABE28_006035.
7) N-Succinyl-LL-2,6-diaminoheptanedioate <=> LL-2,6-Diaminoheptanedioate. N-Succinyl-LL-2,6-diaminoheptanedioate + H2O <=> Succinate + LL-2,6-Diaminoheptanedioate (R02734, EC 3.5.1.18). Catalysed by succinyl-diaminopimelate desuccinylase: ABE28_002465, ABE28_017475.
8) LL-2,6-Diaminoheptanedioate <=> meso-2,6-Diaminoheptanedioate. Reaction R02735 (ABE28_013015), as in step 8 of reaction sequence 11.
9) meso-2,6-Diaminoheptanedioate <=> L-Lysine. Reaction R00451 (ABE28_014570), as in step 9 of reaction sequence 11.

Reaction sequence 63 (genes listed for only part of it):
1) Cob(II)yrinate a,c diamide <=> Adenosyl cobyrinate a,c diamide. 2 ATP + 2 Cob(II)yrinate a,c diamide + [Reduced NADPH---hemoprotein reductase] <=> 2 Triphosphate + 2 Adenosyl cobyrinate a,c diamide + [Oxidized NADPH---hemoprotein reductase] (R12184, EC 2.5.1.17). Catalysed by cob(I)alamin adenosyltransferase: ABE28_001780, ABE28_023225.
2) Adenosyl cobyrinate a,c diamide <=> Adenosyl cobyrinate hexaamide. Adenosyl cobyrinate a,c diamide + 4 L-Glutamine + 4 ATP + 4 H2O <=> Adenosyl cobyrinate hexaamide + 4 L-Glutamate + 4 Orthophosphate + 4 ADP (R05225, EC 6.3.5.10). Catalysed by adenosylcobyric acid synthase: ABE28_010625.
3) Adenosyl cobyrinate hexaamide <=> Adenosyl cobinamide. ATP + Adenosyl cobyrinate hexaamide + (R)-1-Aminopropan-2-ol <=> ADP + Orthophosphate + Adenosyl cobinamide (R07302, EC 6.3.1.10). Catalysed by adenosylcobinamide-phosphate synthase: ABE28_023255.
4) Adenosyl cobinamide <=> Adenosyl cobinamide phosphate. Adenosyl cobinamide + ATP <=> Adenosyl cobinamide phosphate + ADP (R05221, EC 2.7.1.156). Catalysed by adenosylcobinamide kinase / adenosylcobinamide-phosphate guanylyltransferase: ABE28_023245. Alternatively: Adenosyl cobinamide + GTP <=> Adenosyl cobinamide phosphate + GDP (R06558, EC 2.7.1.156). Catalysed by adenosylcobinamide kinase / adenosylcobinamide-phosphate guanylyltransferase: ABE28_023245.
- Alternative to steps 3-4: Adenosyl cobyrinate hexaamide <=> Adenosyl cobinamide phosphate. Adenosyl cobyrinate hexaamide + D-1-Aminopropan-2-ol O-phosphate + ATP <=> Adenosyl cobinamide phosphate + ADP + Orthophosphate (R06529, EC 6.3.1.10). Catalysed by adenosylcobinamide-phosphate synthase: ABE28_023255.
5) Adenosyl cobinamide phosphate <=> Adenosine-GDP-cobinamide. Adenosyl cobinamide phosphate + GTP <=> Adenosine-GDP-cobinamide + Diphosphate (R05222, EC 2.7.7.62). Catalysed by adenosylcobinamide kinase / adenosylcobinamide-phosphate guanylyltransferase: ABE28_023245.
6) New starting compound: Dimethylbenzimidazole <=> N1-(5-Phospho-alpha-D-ribosyl)-5,6-dimethylbenzimidazole. Reaction R04148. No gene is listed for this step.
7) N1-(5-Phospho-alpha-D-ribosyl)-5,6-dimethylbenzimidazole <=> alpha-Ribazole. N1-(5-Phospho-alpha-D-ribosyl)-5,6-dimethylbenzimidazole + H2O <=> alpha-Ribazole + Orthophosphate (R04594, EC 3.1.3.73). Catalysed by alpha-ribazole phosphatase: ABE28_023235.
8) Adenosine-GDP-cobinamide + alpha-Ribazole <=> Cobamide coenzyme. Cobamide coenzyme + GMP <=> Adenosine-GDP-cobinamide + alpha-Ribazole (R05223, EC 2.7.8.26). Catalysed by adenosylcobinamide-GDP ribazoletransferase: ABE28_023240.

Reaction sequence 64 (genes listed for only part of it):
1) GTP <=> 2,5-Diamino-6-(5-phospho-D-ribosylamino)pyrimidin-4(3H)-one. GTP + 4 H2O <=> Formate + 2,5-Diamino-6-(5-phospho-D-ribosylamino)pyrimidin-4(3H)-one + 2 Orthophosphate (R00425, EC 3.5.4.25). Catalysed by GTP cyclohydrolase II: ABE28_021525.
2) 2,5-Diamino-6-(5-phospho-D-ribosylamino)pyrimidin-4(3H)-one <=> 5-Amino-6-(5'-phosphoribosylamino)uracil. 2,5-Diamino-6-(5-phospho-D-ribosylamino)pyrimidin-4(3H)-one + H2O <=> 5-Amino-6-(5'-phosphoribosylamino)uracil + Ammonia (R03459, EC 3.5.4.26). Catalysed by diaminohydroxyphosphoribosylaminopyrimidine deaminase / 5-amino-6-(5-phosphoribosylamino)uracil reductase: ABE28_021520.
3) 5-Amino-6-(5'-phosphoribosylamino)uracil <=> 5-Amino-6-(5'-phospho-D-ribitylamino)uracil. 5-Amino-6-(5'-phospho-D-ribitylamino)uracil + NADP+ <=> 5-Amino-6-(5'-phosphoribosylamino)uracil + NADPH + H+ (R03458, EC 1.1.1.193). Catalysed by diaminohydroxyphosphoribosylaminopyrimidine deaminase / 5-amino-6-(5-phosphoribosylamino)uracil reductase: ABE28_021520.
4) 5-Amino-6-(5'-phospho-D-ribitylamino)uracil <=> 5-Amino-6-(1-D-ribitylamino)uracil. 5-Amino-6-(5'-phospho-D-ribitylamino)uracil + H2O <=> 5-Amino-6-(1-D-ribitylamino)uracil + Orthophosphate (R07280, EC 3.1.3.104). Catalysed by 5-amino-6-(5-phospho-D-ribitylamino)uracil phosphatase: ABE28_005995, ABE28_012430.
5) New starting compound: D-Ribulose 5-phosphate <=> L-3,4-Dihydroxybutan-2-one 4-phosphate. Reaction R07281. No gene is listed for this step.
6) 5-Amino-6-(1-D-ribitylamino)uracil + L-3,4-Dihydroxybutan-2-one 4-phosphate <=> 6,7-Dimethyl-8-(D-ribityl)lumazine. 5-Amino-6-(1-D-ribitylamino)uracil + L-3,4-Dihydroxybutan-2-one 4-phosphate <=> 6,7-Dimethyl-8-(D-ribityl)lumazine + 2 H2O + Orthophosphate (R04457, EC 2.5.1.78). Catalysed by 6,7-dimethyl-8-ribityllumazine synthase: ABE28_002590.
7) 6,7-Dimethyl-8-(D-ribityl)lumazine <=> Riboflavin. 2 6,7-Dimethyl-8-(D-ribityl)lumazine <=> Riboflavin + 5-Amino-6-(1-D-ribitylamino)uracil (R00066, EC 2.5.1.9). Catalysed by riboflavin synthase: ABE28_002580.
8) Riboflavin <=> FMN. ATP + Riboflavin <=> ADP + FMN (R00549, EC 2.7.1.26). Catalysed by riboflavin kinase / FMN adenylyltransferase: ABE28_008185.
9) FMN <=> FAD. ATP + FMN <=> Diphosphate + FAD (R00161, EC 2.7.7.2). Catalysed by riboflavin kinase / FMN adenylyltransferase: ABE28_008185.

Reaction sequence 65 (genes listed for only part of it):
1) Malonyl-[acyl-carrier protein] <=> Malonyl-[acp] methyl ester. Reaction R09543. No gene is listed for this step.
2) Malonyl-[acp] methyl ester <=> 3-Ketoglutaryl-[acp] methyl ester. Malonyl-[acp] methyl ester + Malonyl-[acyl-carrier protein] <=> 3-Ketoglutaryl-[acp] methyl ester + CO2 + Acyl-carrier protein (R10115, EC 2.3.1.179). Catalysed by 3-oxoacyl-[acyl-carrier-protein] synthase II: ABE28_006100.
3) 3-Ketoglutaryl-[acp] methyl ester <=> 3-Hydroxyglutaryl-[acp] methyl ester. 3-Ketoglutaryl-[acp] methyl ester + NADPH + H+ <=> 3-Hydroxyglutaryl-[acp] methyl ester + NADP+ (R10116, EC 1.1.1.100). Catalysed by 3-oxoacyl-[acyl-carrier protein] reductase: ABE28_006990, ABE28_007790, fabG, ABE28_008455, ABE28_010790.
4) 3-Hydroxyglutaryl-[acp] methyl ester <=> Enoylglutaryl-[acp] methyl ester. 3-Hydroxyglutaryl-[acp] methyl ester <=> Enoylglutaryl-[acp] methyl ester + H2O (R10117, EC 4.2.1.59). Catalysed by 3-hydroxyacyl-[acyl-carrier-protein] dehydratase: ABE28_022710.
5) Enoylglutaryl-[acp] methyl ester <=> Glutaryl-[acp] methyl ester. Enoylglutaryl-[acp] methyl ester + NADPH + H+ <=> Glutaryl-[acp] methyl ester + NADP+ (R10118, EC 1.3.1.10). Catalysed by enoyl-[acyl-carrier protein] reductase I: ABE28_006220.
6) Glutaryl-[acp] methyl ester <=> 3-Ketopimeloyl-[acp] methyl ester. Glutaryl-[acp] methyl ester + Malonyl-[acyl-carrier protein] <=> 3-Ketopimeloyl-[acp] methyl ester + CO2 + Acyl-carrier protein (R10119, EC 2.3.1.179). Catalysed by 3-oxoacyl-[acyl-carrier-protein] synthase II: ABE28_006100.

The pathway described above: Metabolic pathways - Peribacillus muralis
KEGG pathway bmur01100
